One subsystem of KBase model GCF_000010605.1, a genome-scale metabolic model of Streptomyces griseus subsp. griseus NBRC 13350: 10 reactions.
The model file names no subsystems; reactions are grouped by the subsystem or pathway that their identifiers have in BiGG, VMH, KEGG or MetaCyc, so a group may be only a fragment of its pathway.

1. LPS heptose kinase I (LPS core synthesis)
   ATP + heptosyl-heptosyl-kdo2-lipidA => ADP + 4 H+ + phospho-heptosyl-heptosyl-kdo2-lipidA  (cytosol)

2. heptosyltransferase III (LPS core synthesis)
   ADP-L-glycero-D-manno-heptose + phospho-heptosyl-heptosyl-kdo2-lipidA => ADP + heptosyl-phospho-heptosyl-heptosyl-kdo2-lipidA  (cytosol)

3. LPS heptose kinase II (LPS core synthesis)
   ATP + heptosyl-phospho-heptosyl-heptosyl-kdo2-lipidA => ADP + H+ + phospho-heptosyl-phospho-heptosyl-heptosyl-kdo2-lipidA  (cytosol)

4. 3-deoxy-D-manno-octulosonic acid transferase III (LPS core biosynthesis)
   CMP-KDO + phospho-heptosyl-phospho-heptosyl-heptosyl-kdo2-lipidA => CMP + H+ + kdo-phospho-heptosyl-phospho-heptosyl-heptosyl-kdo2-lipidA  (cytosol)

5. rhamnosyltransferase I (LPS core biosynthesis)
   4 H+ + dTDP-rhamnose + kdo-phospho-heptosyl-phospho-heptosyl-heptosyl-kdo2-lipidA => dTDP + inner core oligosaccharide lipid A  (cytosol)

6. glucosyltransferase I (LPS core synthesis)
   UDP-glucose + inner core oligosaccharide lipid A => UDP + 4 H+ + glucosyl-inner core oligosaccharide lipid A  (cytosol)

7. galactosyltransferase I (LPS core synthesis)
   UDP-glucose + glucosyl-inner core oligosaccharide lipid A => UDP + galactosyl-glucosyl-inner core oligosaccharide lipid A  (cytosol)

8. glucosyltransferase II (LPS core synthesis)
   UDP-glucose + galactosyl-glucosyl-inner core oligosaccharide lipid A => UDP + glucosyl-galactosyl-glucosyl-inner core oligosaccharide lipid A  (cytosol)

9. glucosyltransferase III (LPS core synthesis)
   UDP-glucose + glucosyl-galactosyl-glucosyl-inner core oligosaccharide lipid A => UDP + glucosyl-glucosyl-galactosyl-glucosyl-inner core oligosaccharide lipid A  (cytosol)

10. heptosyltransferase IV (LPS core synthesis)
   ADP-L-glycero-D-manno-heptose + glucosyl-glucosyl-galactosyl-glucosyl-inner core oligosaccharide lipid A => ADP + core oligosaccharide lipid A  (cytosol)

Subsystem: Lipopolysaccharide Biosynthesis / Recycling